One subsystem of Brucella melitensis 16M SEED model (ModelSEED/ProjectNotebooks), a genome-scale metabolic model of Brucella melitensis: 3 reactions and 7 genes.

- (S)-3-Hydroxybutyryl-CoA <=> H2O + Crotonyl-CoA in the cytosol. (S)-3-Hydroxybutanoyl-CoA hydro-lyase (EC 4.2.1.17), encoded by peg.1521.
- NADH + H+ + Crotonyl-CoA => NAD + Butyryl-CoA in the cytosol. Butanoyl-CoA:(acceptor) 2,3-oxidoreductase (EC 1.3.1.44), encoded by peg.2272 or peg.2552 or peg.2878 or peg.3083.
- NADP + (S)-3-Hydroxybutyryl-CoA <=> NADPH + H+ + Acetoacetyl-CoA in the cytosol. (S)-3-Hydroxybutanoyl-CoA:NADP+ oxidoreductase (EC 1.1.1.157), encoded by peg.2274 or peg.99.

Subsystem: Butanol Biosynthesis